A KEGG organism pathway
Organism: Agromyces soli (Prokaryotes > Bacteria > Actinomycetota > Agromyces)
Projected from a reference pathway through KEGG orthologs, so not all of it need apply to this organism.

Reaction sequence 1:
Step 1: ADP => dADP. dADP + Thioredoxin disulfide + H2O <=> Thioredoxin + ADP (R02017, EC 1.17.4.1). Catalysed by ribonucleoside-diphosphate reductase alpha chain: nrdE (MTP13_01150); ribonucleoside-diphosphate reductase beta chain: nrdF (MTP13_01145).
Step 2: dADP <=> dATP. ATP + dADP <=> ADP + dATP (R01137, EC 2.7.4.6). Catalysed by nucleoside-diphosphate kinase: ndk (MTP13_13900).
Step 3: New starting compound: GDP => dGDP. dGDP + Thioredoxin disulfide + H2O <=> GDP + Thioredoxin (R02019, EC 1.17.4.1). Catalysed by ribonucleoside-diphosphate reductase alpha chain: nrdE; ribonucleoside-diphosphate reductase beta chain: nrdF.
Step 4: dGDP <=> dGTP. ATP + dGDP <=> ADP + dGTP (R01857, EC 2.7.4.6). Catalysed by nucleoside-diphosphate kinase: ndk.
Step 5: New starting compound: CDP => dCDP. dCDP + Thioredoxin disulfide + H2O <=> Thioredoxin + CDP (R02024, EC 1.17.4.1). Catalysed by ribonucleoside-diphosphate reductase alpha chain: nrdE; ribonucleoside-diphosphate reductase beta chain: nrdF.
Step 6: dCDP <=> dCTP. ATP + dCDP <=> ADP + dCTP (R02326, EC 2.7.4.6). Catalysed by nucleoside-diphosphate kinase: ndk.
Step 7: New starting compound: UDP <=> dUDP. dUDP + Thioredoxin disulfide + H2O <=> Thioredoxin + UDP (R02018, EC 1.17.4.1). Catalysed by ribonucleoside-diphosphate reductase alpha chain: nrdE; ribonucleoside-diphosphate reductase beta chain: nrdF.
Step 8: dUDP <=> dUTP. ATP + dUDP <=> ADP + dUTP (R02331, EC 2.7.4.6). Catalysed by nucleoside-diphosphate kinase: ndk.

Reaction sequence 2:
Step 1: UDP <=> dUDP. Reaction R02018 (nrdE, nrdF), as in step 7 of reaction sequence 1.
Step 2: dUDP <=> dUTP. Reaction R02331 (ndk), as in step 8 of reaction sequence 1.
Step 3: dUTP => dUMP. dUTP + H2O <=> dUMP + Diphosphate (R02100, EC 3.6.1.23). Catalysed by dUTP diphosphatase: dut (MTP13_13255).
Step 4: dUMP => dTMP. dUMP + 5,10-Methylenetetrahydrofolate <=> Dihydrofolate + dTMP (R02101, EC 2.1.1.45). Catalysed by thymidylate synthase: MTP13_15960.
Step 5: dTMP => dTDP. ATP + dTMP <=> ADP + dTDP (R02094, EC 2.7.4.9). Catalysed by dTMP kinase: tmk (MTP13_10740).
Step 6: dTDP <=> dTTP. ATP + dTDP <=> ADP + dTTP (R02093, EC 2.7.4.6). Catalysed by nucleoside-diphosphate kinase: ndk.

Reaction sequence 3:
Step 1: IMP => Xanthosine 5'-phosphate. IMP + NAD+ + H2O <=> Xanthosine 5'-phosphate + NADH + H+ (R01130, EC 1.1.1.205). Catalysed by IMP dehydrogenase: guaB (MTP13_09560), MTP13_09575.
Step 2: Xanthosine 5'-phosphate => GMP. ATP + Xanthosine 5'-phosphate + Ammonia <=> AMP + Diphosphate + GMP (R01230, EC 6.3.5.2). Catalysed by GMP synthase (glutamine-hydrolysing): MTP13_09045, guaA (MTP13_09595). Alternatively: ATP + Xanthosine 5'-phosphate + L-Glutamine + H2O <=> AMP + Diphosphate + GMP + L-Glutamate (R01231, EC 6.3.5.2). Catalysed by GMP synthase (glutamine-hydrolysing): MTP13_09045, guaA.
Step 3: GMP <=> GDP. ATP + GMP <=> ADP + GDP (R00332, EC 2.7.4.8). Catalysed by guanylate kinase: gmk (MTP13_13565).
Step 4: GDP <=> GTP. ATP + GDP <=> ADP + GTP (R00330, EC 2.7.4.6). Catalysed by nucleoside-diphosphate kinase: ndk.

Reaction sequence 4:
Step 1: UMP <=> UDP. ATP + UMP <=> ADP + UDP (R00158, EC 2.7.4.22). Catalysed by uridylate kinase: pyrH (MTP13_12880).
Step 2: UDP <=> UTP. ATP + UDP <=> ADP + UTP (R00156, EC 2.7.4.6). Catalysed by nucleoside-diphosphate kinase: ndk.
Step 3: UTP => CTP. ATP + UTP + Ammonia <=> ADP + Orthophosphate + CTP (R00571, EC 6.3.4.2). Catalysed by CTP synthase: MTP13_15625. Alternatively: ATP + UTP + L-Glutamine + H2O <=> ADP + Orthophosphate + CTP + L-Glutamate (R00573, EC 6.3.4.2). Catalysed by CTP synthase: MTP13_15625.
Step 4: CTP <=> CDP. ATP + CDP <=> ADP + CTP (R00570, EC 2.7.4.6). Catalysed by nucleoside-diphosphate kinase: ndk.

Reaction sequence 5 (genes listed for only part of it):
Step 1: AMP => IMP. Reaction R00181. No gene is listed for this step.
Step 2: IMP => Inosine. IMP + H2O <=> Inosine + Orthophosphate (R01126, EC 3.1.3.5). Catalysed by 5'-nucleotidase: MTP13_06435.
Step 3: From the substrate of step 1: AMP => Adenosine. AMP + H2O <=> Adenosine + Orthophosphate (R00183, EC 3.1.3.5). Catalysed by 5'-nucleotidase: MTP13_06435.
Step 4: Adenosine => Inosine. Adenosine + H2O <=> Inosine + Ammonia (R01560, EC 3.5.4.4). Catalysed by adenosine deaminase: add (MTP13_01300), MTP13_17505.
Step 5: Inosine <=> Hypoxanthine. Inosine + Orthophosphate <=> Hypoxanthine + alpha-D-Ribose 1-phosphate (R01863, EC 2.4.2.1). Catalysed by purine-nucleoside phosphorylase: MTP13_17485.
Step 6: Hypoxanthine => Xanthine. Hypoxanthine + NAD+ + H2O <=> Xanthine + NADH + H+ (R01768, EC 1.17.1.4). Catalysed by xanthine dehydrogenase small subunit: MTP13_00180; xanthine dehydrogenase large subunit: xdhB (MTP13_00185).
Step 7: Xanthine => Urate. Xanthine + NAD+ + H2O <=> Urate + NADH + H+ (R02103, EC 1.17.1.4). Catalysed by xanthine dehydrogenase small subunit: MTP13_00180; xanthine dehydrogenase large subunit: xdhB.

Reaction sequence 6:
Step 1: IMP => N6-(1,2-Dicarboxyethyl)-AMP. GTP + IMP + L-Aspartate <=> GDP + Orthophosphate + N6-(1,2-Dicarboxyethyl)-AMP (R01135, EC 6.3.4.4). Catalysed by adenylosuccinate synthase: MTP13_06495.
Step 2: N6-(1,2-Dicarboxyethyl)-AMP => AMP. N6-(1,2-Dicarboxyethyl)-AMP <=> Fumarate + AMP (R01083, EC 4.3.2.2). Catalysed by adenylosuccinate lyase: purB (MTP13_04895).
Step 3: AMP <=> ADP. ATP + AMP <=> 2 ADP (R00127, EC 2.7.4.3). Catalysed by adenylate kinase: MTP13_09400.
Step 4: ADP <=> ATP. ATP + NDP <=> ADP + Nucleoside triphosphate (R00331, EC 2.7.4.6). Catalysed by nucleoside-diphosphate kinase: ndk.

Reaction sequence 7 (genes listed for only part of it):
Step 1: GMP => Guanosine. GMP + H2O <=> Guanosine + Orthophosphate (R01227, EC 3.1.3.5). Catalysed by 5'-nucleotidase: MTP13_06435.
Step 2: Guanosine <=> Guanine. Guanosine + Orthophosphate <=> Guanine + alpha-D-Ribose 1-phosphate (R02147, EC 2.4.2.1). Catalysed by purine-nucleoside phosphorylase: MTP13_17485.
Step 3: Guanine => Xanthine. Reaction R01676. No gene is listed for this step.
Step 4: Xanthine => Urate. Reaction R02103 (MTP13_00180, xdhB), as in step 7 of reaction sequence 5.

Further reactions:
  Adenine <=> AMP. AMP + Diphosphate <=> Adenine + 5-Phospho-alpha-D-ribose 1-diphosphate (R00190, EC 2.4.2.7). Catalysed by adenine phosphoribosyltransferase: MTP13_06635.
  Adenine => Hypoxanthine. Adenine + H2O <=> Hypoxanthine + Ammonia (R01244, EC 3.5.4.2). Catalysed by adenine deaminase: add (MTP13_02750).
  Hypoxanthine => IMP. IMP + Diphosphate <=> Hypoxanthine + 5-Phospho-alpha-D-ribose 1-diphosphate (R01132, EC 2.4.2.8). Catalysed by hypoxanthine phosphoribosyltransferase: hpt (MTP13_08620).
  GMP => IMP. IMP + Ammonia + NADP+ <=> GMP + NADPH + H+ (R01134, EC 1.7.1.7). Catalysed by GMP reductase: MTP13_16925.
  dGTP => Deoxyguanosine. dGTP + H2O <=> Deoxyguanosine + Triphosphate (R01856, EC 3.1.5.1). Catalysed by dGTPase: dgt (MTP13_01720), MTP13_14880.
  dGMP => Deoxyguanosine. dGMP + H2O <=> Deoxyguanosine + Orthophosphate (R01968, EC 3.1.3.5). Catalysed by 5'-nucleotidase: MTP13_06435.
  Deoxyguanosine <=> Guanine. Deoxyguanosine + Orthophosphate <=> Guanine + 2-Deoxy-D-ribose 1-phosphate (R01969, EC 2.4.2.1). Catalysed by purine-nucleoside phosphorylase: MTP13_17485.
  Guanine => GMP. GMP + Diphosphate <=> Guanine + 5-Phospho-alpha-D-ribose 1-diphosphate (R01229, EC 2.4.2.8). Catalysed by hypoxanthine phosphoribosyltransferase: hpt.
  dGMP <=> dGDP. ATP + dGMP <=> ADP + dGDP (R02090, EC 2.7.4.8). Catalysed by guanylate kinase: gmk.
  Cytosine => Uracil. Cytosine + H2O <=> Uracil + Ammonia (R00974, EC 3.5.4.1). Catalysed by cytosine/creatinine deaminase: MTP13_07570, MTP13_07590.
  Uracil => UMP. UMP + Diphosphate <=> Uracil + 5-Phospho-alpha-D-ribose 1-diphosphate (R00966, EC 2.4.2.9). Catalysed by uracil phosphoribosyltransferase: upp (MTP13_02505); pyrimidine operon attenuation protein / uracil phosphoribosyltransferase: pyrR (MTP13_13530).
  UMP => Uridine. UMP + H2O <=> Uridine + Orthophosphate (R00963, EC 3.1.3.5). Catalysed by 5'-nucleotidase: MTP13_06435.
  Uridine => UMP. ATP + Uridine <=> ADP + UMP (R00964, EC 2.7.1.48). Catalysed by uridine kinase: MTP13_16390.
  Uridine => UMP. GTP + Uridine <=> GDP + UMP (R00968, EC 2.7.1.48). Catalysed by uridine kinase: MTP13_16390.
  Uridine => Uracil. Uridine + H2O <=> Uracil + D-Ribose (R01080, EC 3.2.2.3, 3.2.2.8). Catalysed by pyrimidine-specific ribonucleoside hydrolase: MTP13_03275.
  Uridine <=> Uracil. Uridine + Orthophosphate <=> Uracil + alpha-D-Ribose 1-phosphate (R01876, EC 2.4.2.3). Catalysed by uridine phosphorylase: MTP13_01305, MTP13_02735.
  CMP => Cytidine. CMP + H2O <=> Cytidine + Orthophosphate (R00511, EC 3.1.3.5). Catalysed by 5'-nucleotidase: MTP13_06435.
  Cytidine => CMP. ATP + Cytidine <=> ADP + CMP (R00513, EC 2.7.1.48). Catalysed by uridine kinase: MTP13_16390.
  CMP <=> CDP. ATP + CMP <=> ADP + CDP (R00512, EC 2.7.4.25). Catalysed by CMP/dCMP kinase: cmk (MTP13_15585).
  Cytidine => CMP. GTP + Cytidine <=> GDP + CMP (R00517, EC 2.7.1.48). Catalysed by uridine kinase: MTP13_16390.
  Cytidine => Uridine. Cytidine + H2O <=> Uridine + Ammonia (R01878, EC 3.5.4.5). Catalysed by cytidine deaminase: MTP13_17515.
  Cytidine => Cytosine. Cytidine + H2O <=> Cytosine + D-Ribose (R02137, EC 3.2.2.8). Catalysed by pyrimidine-specific ribonucleoside hydrolase: MTP13_03275.
  dUMP => dUDP. ATP + dUMP <=> ADP + dUDP (R02098, EC 2.7.4.9). Catalysed by dTMP kinase: tmk.
  dUMP => Deoxyuridine. dUMP + H2O <=> Deoxyuridine + Orthophosphate (R02102, EC 3.1.3.5). Catalysed by 5'-nucleotidase: MTP13_06435.
  Deoxyuridine => dUMP. ATP + Deoxyuridine <=> ADP + dUMP (R02099, EC 2.7.1.21). Catalysed by thymidine kinase: MTP13_10610.
  dCMP => Deoxycytidine. dCMP + H2O <=> Deoxycytidine + Orthophosphate (R01664, EC 3.1.3.5). Catalysed by 5'-nucleotidase: MTP13_06435.
  dCMP <=> dCDP. ATP + dCMP <=> ADP + dCDP (R01665, EC 2.7.4.25). Catalysed by CMP/dCMP kinase: cmk.
  Deoxycytidine => Deoxyuridine. Deoxycytidine + H2O <=> Deoxyuridine + Ammonia (R02485, EC 3.5.4.5). Catalysed by cytidine deaminase: MTP13_17515.
  dCTP => dUTP. dCTP + H2O <=> dUTP + Ammonia (R02325, EC 3.5.4.13). Catalysed by dCTP deaminase: dcd (MTP13_05365).
  dTMP => Thymidine. dTMP + H2O <=> Thymidine + Orthophosphate (R01569, EC 3.1.3.5). Catalysed by 5'-nucleotidase: MTP13_06435.
  Thymidine => dTMP. ATP + Thymidine <=> ADP + dTMP (R01567, EC 2.7.1.21). Catalysed by thymidine kinase: MTP13_10610.
  Thymidine <=> Thymine. Thymidine + Orthophosphate <=> Thymine + 2-Deoxy-D-ribose 1-phosphate (R01570, EC 2.4.2.4). Catalysed by thymidine phosphorylase: MTP13_17510.
  dTTP => dTMP. dTTP + H2O <=> dTMP + Diphosphate (R11323, EC 3.6.1.-). Catalysed by nucleoside triphosphate pyrophosphatase: MTP13_17405.
  Adenosine <=> Adenine. Adenosine + Orthophosphate <=> Adenine + alpha-D-Ribose 1-phosphate (R01561, EC 2.4.2.1). Catalysed by purine-nucleoside phosphorylase: MTP13_17485.
  Xanthine => Xanthosine 5'-phosphate. Xanthosine 5'-phosphate + Diphosphate <=> Xanthine + 5-Phospho-alpha-D-ribose 1-diphosphate (R02142, EC 2.4.2.8). Catalysed by hypoxanthine phosphoribosyltransferase: hpt.
  Xanthosine 5'-phosphate => Xanthosine. Xanthosine 5'-phosphate + H2O <=> Xanthosine + Orthophosphate (R02719, EC 3.1.3.5). Catalysed by 5'-nucleotidase: MTP13_06435.
  Xanthosine <=> Xanthine. Xanthosine + Orthophosphate <=> Xanthine + alpha-D-Ribose 1-phosphate (R02297, EC 2.4.2.1). Catalysed by purine-nucleoside phosphorylase: MTP13_17485.
  UTP => UMP. UTP + H2O <=> UMP + Diphosphate (R00662, EC 3.6.1.-). Catalysed by nucleoside triphosphate pyrophosphatase: MTP13_17405.
  CTP => CMP. CTP + H2O <=> CMP + Diphosphate (R00515, EC 3.6.1.-). Catalysed by nucleoside triphosphate pyrophosphatase: MTP13_17405.
  XTP => Xanthosine 5'-phosphate. XTP + H2O <=> Xanthosine 5'-phosphate + Diphosphate (R02720, EC 3.6.1.66). Catalysed by XTP/dITP diphosphohydrolase: rdgB (MTP13_11815).
  dIDP <=> dITP. ATP + dIDP <=> ADP + dITP (R03530, EC 2.7.4.6). Catalysed by nucleoside-diphosphate kinase: ndk.
  dITP => 2'-Deoxyinosine 5'-phosphate. dITP + H2O <=> 2'-Deoxyinosine 5'-phosphate + Diphosphate (R03531, EC 3.6.1.66). Catalysed by XTP/dITP diphosphohydrolase: rdgB.
  2'-Deoxyinosine 5'-phosphate => Deoxyinosine. 2'-Deoxyinosine 5'-phosphate + H2O <=> Deoxyinosine + Orthophosphate (R12958, EC 3.1.3.5). Catalysed by 5'-nucleotidase: MTP13_06435.
  Deoxyinosine <=> Hypoxanthine. Deoxyinosine + Orthophosphate <=> Hypoxanthine + 2-Deoxy-D-ribose 1-phosphate (R02748, EC 2.4.2.1). Catalysed by purine-nucleoside phosphorylase: MTP13_17485.
  IDP <=> ITP. ATP + IDP <=> ADP + ITP (R00722, EC 2.7.4.6). Catalysed by nucleoside-diphosphate kinase: ndk.
  dAMP <=> dADP. ATP + dAMP <=> ADP + dADP (R01547, EC 2.7.4.3). Catalysed by adenylate kinase: MTP13_09400.
  dAMP => Deoxyadenosine. dAMP + H2O <=> Deoxyadenosine + Orthophosphate (R02088, EC 3.1.3.5). Catalysed by 5'-nucleotidase: MTP13_06435.
  Deoxyadenosine => Deoxyinosine. Deoxyadenosine + H2O <=> Deoxyinosine + Ammonia (R02556, EC 3.5.4.4). Catalysed by adenosine deaminase: add, MTP13_17505.
  Deoxyadenosine <=> Adenine. Deoxyadenosine + Orthophosphate <=> Adenine + 2-Deoxy-D-ribose 1-phosphate (R02557, EC 2.4.2.1). Catalysed by purine-nucleoside phosphorylase: MTP13_17485.

This pathway is Nucleotide metabolism - Agromyces soli.
KEGG pathway asoi01232
Class: Pathway map

Modules complete in this genome:
  Adenine ribonucleotide biosynthesis, IMP => ADP,ATP (M00049)
  Guanine ribonucleotide biosynthesis, IMP => GDP,GTP (M00050)
  Pyrimidine ribonucleotide biosynthesis, UMP => UDP/UTP,CDP/CTP (M00052)
  Deoxyribonucleotide biosynthesis, ADP/GDP/CDP/UDP => dATP/dGTP/dCTP/dUTP (M00053)
  Pyrimidine deoxyribonucleotide biosynthesis, UDP => dTTP (M00938)
  Adenine ribonucleotide degradation, AMP => Urate (M00958)
